One subsystem of Path2Models BMID000000142665, a genome-scale metabolic model of Escherichia coli (strain 'clone D i14'): 25 reactions and 44 genes.
The model assigns no subsystems; reactions are grouped by the KEGG pathway of their KEGG reaction, so a group may be only a fragment of its pathway. Arrows are two-way because the pipeline did not curate directions.

1. oxalosuccinate carboxy-lyase (2-oxoglutarate-forming), EC 1.1.1.41, 1.1.1.42, 4.1.1.-
   H(+) + oxalatosuccinate(3-) <=> CO(2) + 2-oxoglutarate  (intracellular)
   Genes: i14_1359
   KEGG R00268

2. R00621, EC 1.2.4.2
   2 H(+) + 2-oxoglutarate + Thiamine diphosphate <=> CO(2) + 3-Carboxy-1-hydroxypropyl-ThPP  (intracellular)
   Genes: i14_0773 or i14_4617 or i14_0132 or i14_0774 or i14_4619 or i14_4620
   KEGG R00621

3. R03316, EC 1.2.4.2
   [Dihydrolipoyllysine-residue succinyltransferase] S-succinyldihydrolipoyllysine + Thiamine diphosphate <=> 3-Carboxy-1-hydroxypropyl-ThPP + Enzyme N6-(lipoyl)lysine  (intracellular)
   Genes: i14_0773 or i14_4617 or i14_0132 or i14_0774 or i14_4619 or i14_4620
   KEGG R03316

4. R03270, EC 1.2.4.1
   H(+) + [Dihydrolipoyllysine-residue acetyltransferase] S-acetyldihydrolipoyllysine + Thiamine diphosphate <=> 2-Hydroxyethyl-ThPP + Enzyme N6-(lipoyl)lysine  (intracellular)
   Genes: i14_0130 or i14_0131 or i14_0132 or i14_4620
   KEGG R03270

5. pyruvate:thiamin diphosphate acetaldehydetransferase (decarboxylating), EC 1.2.4.1, 2.2.1.6, 4.1.1.1
   H(+) + H(+) + pyruvate + Thiamine diphosphate <=> CO(2) + 2-Hydroxyethyl-ThPP  (intracellular)
   Genes: i14_0130 or i14_0085 or i14_0086 or i14_4187 or i14_4188 or i14_4281 or i14_4282 or i14_0131 or i14_0132 or i14_4620
   KEGG R00014

6. ATP:oxaloacetate carboxy-lyase (transphosphorylating;phosphoenolpyruvate-forming), EC 4.1.1.49
   CO(2) + ADP + phosphoenolpyruvate <=> ATP + oxaloacetate  (intracellular)
   Genes: i14_3847 or i14_4506
   KEGG R00341

7. acetyl-CoA:oxaloacetate C-acetyltransferase (thioester-hydrolysing), EC 2.3.3.1, 2.3.3.3, 4.1.3.7
   H2O + acetyl-CoA(4-) + oxaloacetate <=> H(+) + CoA + citrate  (intracellular)
   Genes: i14_0767 or i14_0675 or i14_0676
   KEGG R00351

8. citrate hydro-lyase (cis-aconitate-forming), EC 4.2.1.3, 4.2.1.4
   H2O + cis-aconitate(3-) <=> citrate  (intracellular)
   Genes: i14_0134 or i14_0815 or i14_1575
   KEGG R01325

9. acetyl-CoA:oxaloacetate C-acetyltransferase [(pro-S)-carboxymethyl-forming, ADP-phosphorylating], EC 2.3.3.8, 4.1.3.6
   CoA + citrate + ATP <=> acetyl-CoA(4-) + oxaloacetate + ADP + phosphate  (intracellular)
   Genes: i14_0767 or i14_0675 or i14_0676
   KEGG R00352

10. acetyl-CoA:enzyme N6-(dihydrolipoyl)lysine S-acetyltransferase, EC 2.3.1.12
   dihydrolipoylprotein + acetyl-CoA(4-) <=> CoA + [Dihydrolipoyllysine-residue acetyltransferase] S-acetyldihydrolipoyllysine  (intracellular)
   Genes: i14_0131 or i14_0130 or i14_0132 or i14_4620
   KEGG R02569

11. pyruvate:ferredoxin 2-oxidoreductase (CoA-acetylating), EC 1.2.7.-, 1.2.7.1
   H(+) + CO(2) + reduced ferredoxin + acetyl-CoA(4-) <=> CoA + oxidized ferredoxin + pyruvate  (intracellular)
   Genes: i14_0130 or i14_0131 or i14_0132 or i14_0872 or i14_0952 or i14_3560 or i14_4501 or i14_4620 or i14_1648
   KEGG R01196

12. 2-oxoglutarate:ferredoxin oxidoreductase (decarboxylating), EC 1.2.7.3
   2 H(+) + CO(2) + 2 reduced ferredoxin + succinyl-CoA(5-) <=> CoA + 2 oxidized ferredoxin + 2-oxoglutarate  (intracellular)
   Genes: i14_0132 or i14_0773 or i14_0774 or i14_4617 or i14_4619 or i14_4620
   KEGG R01197

13. Isocitrate:NAD+ oxidoreductase (decarboxylating), EC 1.1.1.286, 1.1.1.41
   NAD(+) + isocitrate(3-) <=> NADH(2-) + CO(2) + 2-oxoglutarate  (intracellular)
   Genes: i14_1359
   KEGG R00709

14. GTP:oxaloacetate carboxy-lyase (adding GTP;phosphoenolpyruvate-forming), EC 4.1.1.32
   H(+) + oxaloacetate + GTP <=> CO(2) + GDP(2-) + phosphoenolpyruvate  (intracellular)
   Genes: i14_3847 or i14_4506
   KEGG R00431

15. ITP:oxaloacetate carboxy-lyase (adding ITP; phosphoenolpyruvate-forming), EC 4.1.1.32, 4.1.1.49
   H(+) + CO(2) + phosphoenolpyruvate + IDP <=> ITP(3-) + oxaloacetate  (intracellular)
   Genes: i14_3847 or i14_4506
   KEGG R00726

16. Succinate:CoA ligase (IDP-forming), EC 6.2.1.4
   H(+) + phosphate + IDP + succinyl-CoA(5-) <=> CoA + succinate(2-) + ITP(3-)  (intracellular)
   Genes: i14_0775 or i14_0776 or i14_4621 or i14_4622
   KEGG R00727

17. Succinate:CoA ligase (ADP-forming), EC 6.2.1.4, 6.2.1.5
   ADP + phosphate + succinyl-CoA(5-) <=> CoA + succinate(2-) + ATP  (intracellular)
   Genes: i14_0775 or i14_0776 or i14_4621 or i14_4622
   KEGG R00405

18. Succinate:CoA ligase (GDP-forming), EC 6.2.1.4
   H(+) + CoA + succinate(2-) + GTP <=> GDP(2-) + phosphate + succinyl-CoA(5-)  (intracellular)
   Genes: i14_0775 or i14_0776 or i14_4621 or i14_4622
   KEGG R00432

19. succinyl-CoA:enzyme N6-(dihydrolipoyl)lysine S-succinyltransferase, EC 2.3.1.61
   dihydrolipoylprotein + succinyl-CoA(5-) <=> CoA + [Dihydrolipoyllysine-residue succinyltransferase] S-succinyldihydrolipoyllysine  (intracellular)
   Genes: i14_0774 or i14_4619 or i14_0132 or i14_0773 or i14_4617 or i14_4620
   KEGG R02570

20. Succinate:ubiquinone oxidoreductase, EC 1.3.5.1
   succinate(2-) + Ubiquinone <=> Ubiquinol + fumarate(2-)  (intracellular)
   Genes: i14_0769 or i14_0770 or i14_0771 or i14_0772 or i14_4747 or i14_4748 or i14_4749 or i14_4750
   KEGG R02164

21. (S)-malate hydro-lyase (fumarate-forming), EC 4.2.1.2
   H2O + fumarate(2-) <=> (S)-malate  (intracellular)
   Genes: i14_1823 or i14_1824 or i14_4712
   KEGG R01082

22. (S)-malate:NAD+ oxidoreductase, EC 1.1.1.299, 1.1.1.37, 1.1.1.38
   H(+) + NADH(2-) + oxaloacetate <=> NAD(+) + (S)-malate  (intracellular)
   Genes: i14_3674
   KEGG R00342

23. enzyme N6-(dihydrolipoyl)lysine:NAD+ oxidoreductase, EC 1.8.1.4
   H(+) + NADH(2-) + Enzyme N6-(lipoyl)lysine <=> dihydrolipoylprotein + NAD(+)  (intracellular)
   Genes: i14_0132 or i14_4620 or i14_0773 or i14_0774 or i14_4617 or i14_4619 or i14_0130 or i14_0131
   KEGG R07618

24. Isocitrate:NADP+ oxidoreductase, EC 1.1.1.42
   H(+) + oxalatosuccinate(3-) + NADPH <=> NADP(+) + isocitrate(3-)  (intracellular)
   Genes: i14_1359
   KEGG R01899

25. isocitrate hydro-lyase (cis-aconitate-forming), EC 4.2.1.3
   H2O + cis-aconitate(3-) <=> isocitrate(3-)  (intracellular)
   Genes: i14_0134 or i14_0815 or i14_1575
   KEGG R01900

Genes: i14_0130, i14_0085, i14_0086, i14_4187, i14_4188, i14_4281, i14_4282, i14_0131, i14_0132, i14_4620, i14_0773, i14_0774, i14_4617, i14_4619, i14_3847, i14_4506, i14_0775, i14_0776, i14_4621, i14_4622, i14_1359, i14_1823, i14_1824, i14_4712, i14_0134, i14_0815, i14_1575, i14_0767, i14_0675, i14_0676, i14_3674, i14_0872, i14_0952, i14_3560, i14_4501, i14_1648, i14_0769, i14_0770, i14_0771, i14_0772, i14_4747, i14_4748, i14_4749, i14_4750

Subsystem: Citrate cycle (TCA cycle)